ZS_bin_24_pep (JianfengLiu1/Biohydrogen_GEMs_iMeta): Cofactor and Prosthetic Group Metabolism
Organism: an organism or community that the file does not name
6 reactions and 4 genes.
The model file names no subsystems; reactions are grouped by the subsystem or pathway that their identifiers have in BiGG, VMH, KEGG or MetaCyc, so a group may be only a fragment of its pathway.

1. Dephospho-CoA kinase
   ATP + Dephospho-CoA => ADP + CoA + H+  (cytosol)
   Genes: ZS_bin_24_GM000126

2. Lipoate-ATP adenylate transferase
   ATP + H+ + Lipoate => Lipoyl-AMP + Diphosphate  (cytosol)
   Genes: ZS_bin_24_GM000105

3. Nucleotide phosphatase
   Nicotinate D-ribonucleoside + Phosphate <=> Nicotinate + Alpha-D-Ribose 1-phosphate + H+  (cytosol)
   Genes: ZS_bin_24_GM000834

4. Purine-nucleoside phosphorylase
   Phosphate + N Ribosylnicotinamide <=> Nicotinamide + Alpha-D-Ribose 1-phosphate + H+  (cytosol)
   Genes: ZS_bin_24_GM000834

5. GcvH-L complex ADP ribosylation
   N-Lipoyl gcvh-L protein + NAD+ => N-Lipoyl ADP-ribose gcvh-L protein + Nicotinamide  (cytosol)

6. GcvH-L complex reverse ADP ribosylation
   N-Lipoyl ADP-ribose gcvh-L protein + H2O => ADPribose + N-Lipoyl gcvh-L protein + H+  (cytosol)
   Genes: ZS_bin_24_GM000853

Genes: ZS_bin_24_GM000126, ZS_bin_24_GM000853, ZS_bin_24_GM000105, ZS_bin_24_GM000834